One subsystem of Pseudoflavonifractor capillosus strain ATCC 29799 (cgj-tang/MAMBO_MCMC_run), a genome-scale metabolic model of Pseudoflavonifractor capillosus ATCC 29799: 15 reactions and 3 genes.
The model file names no subsystems; reactions are grouped by the subsystem or pathway that their identifiers have in BiGG, VMH, KEGG or MetaCyc, so a group may be only a fragment of its pathway.

1. Hydrolysis of L-alanyl-L-aspartate, EC 3.4.11.23
   L-alanyl-L-aspartate + H2O <=> L-alanine + L-aspartate(1-)  (cytosol)
   Genes: 0000000.0.peg.2262 [g71] or 0000000.0.peg.3292 [g72] or 0000000.0.peg.383 [g73]

2. Hydrolysis of L-alanyl-L-glutamine, EC 3.4.11.23
   L-alanyl-L-glutamine + H2O <=> L-alanine + L-glutamine  (cytosol)
   Genes: 0000000.0.peg.2262 [g71] or 0000000.0.peg.3292 [g72] or 0000000.0.peg.383 [g73]

3. Hydrolysis of L-alanyl-L-glutamate, EC 3.4.11.23
   L-alanyl-L-glutamate + H2O <=> L-alanine + L-glutamate(1-)  (cytosol)
   Genes: 0000000.0.peg.2262 [g71] or 0000000.0.peg.3292 [g72] or 0000000.0.peg.383 [g73]

4. Hydrolysis of L-alanylglycine, EC 3.4.11.23
   L-alanylglycine + H2O <=> L-alanine + Glycine  (cytosol)
   Genes: 0000000.0.peg.2262 [g71] or 0000000.0.peg.3292 [g72] or 0000000.0.peg.383 [g73]

5. Hydrolysis of L-alanyl-L-histidine, EC 3.4.11.23
   L-alanyl-L-histidine + H2O <=> L-alanine + L-histidine  (cytosol)
   Genes: 0000000.0.peg.2262 [g71] or 0000000.0.peg.3292 [g72] or 0000000.0.peg.383 [g73]

6. Hydrolysis of L-alanyl-L-leucine, EC 3.4.11.23
   L-alanyl-L-leucine + H2O <=> L-alanine + L-leucine  (cytosol)
   Genes: 0000000.0.peg.2262 [g71] or 0000000.0.peg.3292 [g72] or 0000000.0.peg.383 [g73]

7. Hydrolysis of L-alanyl-L-threonine, EC 3.4.11.23
   L-alanyl-L-threonine + H2O <=> L-alanine + L-threonine  (cytosol)
   Genes: 0000000.0.peg.2262 [g71] or 0000000.0.peg.3292 [g72] or 0000000.0.peg.383 [g73]

8. Hydrolysis of L-methionyl-L-alanine, EC 3.4.11.23
   H2O + L-methionyl-L-alanine <=> L-alanine + L-methionine  (cytosol)
   Genes: 0000000.0.peg.2262 [g71] or 0000000.0.peg.3292 [g72] or 0000000.0.peg.383 [g73]

9. Hydrolysis of Glycyl-L-methionine, EC 3.4.11.23
   Glycyl-L-methionine + H2O <=> Glycine + L-methionine  (cytosol)
   Genes: 0000000.0.peg.2262 [g71] or 0000000.0.peg.3292 [g72] or 0000000.0.peg.383 [g73]

10. Hydrolysis of Glycyl-L-asparagine, EC 3.4.11.23
   Glycyl-L-asparagine + H2O <=> L-asparagine + Glycine  (cytosol)
   Genes: 0000000.0.peg.2262 [g71] or 0000000.0.peg.3292 [g72] or 0000000.0.peg.383 [g73]

11. Hydrolysis of Glycyl-L-aspartate, EC 3.4.11.23
   Glycyl-L-aspartate + H2O <=> L-aspartate(1-) + Glycine  (cytosol)
   Genes: 0000000.0.peg.2262 [g71] or 0000000.0.peg.3292 [g72] or 0000000.0.peg.383 [g73]

12. Hydrolysis of Glycyl-L-glutamine, EC 3.4.11.23
   Glycyl-L-glutamine + H2O <=> L-glutamine + Glycine  (cytosol)
   Genes: 0000000.0.peg.2262 [g71] or 0000000.0.peg.3292 [g72] or 0000000.0.peg.383 [g73]

13. Hydrolysis of Glycyl-L-glutamate, EC 3.4.11.23
   Glycyl-L-glutamate + H2O <=> L-glutamate(1-) + Glycine  (cytosol)
   Genes: 0000000.0.peg.2262 [g71] or 0000000.0.peg.3292 [g72] or 0000000.0.peg.383 [g73]

14. Hydrolysis of Glycyl-L-tyrosine, EC 3.4.11.23
   Glycyl-L-tyrosine + H2O <=> Glycine + L-tyrosine  (cytosol)
   Genes: 0000000.0.peg.2262 [g71] or 0000000.0.peg.3292 [g72] or 0000000.0.peg.383 [g73]

15. Gly-Cys aminopeptidase
   Gly-Cys + H2O => L-cysteine + Glycine  (cytosol)
   Genes: 0000000.0.peg.2262 [g71] or 0000000.0.peg.3292 [g72] or 0000000.0.peg.383 [g73]

Genes: 0000000.0.peg.2262, 0000000.0.peg.3292, 0000000.0.peg.383

Subsystem: Peptide metabolism